SRR9220396.asm1 (Gibbons-Lab/2021_microbiome_course_data): Fatty acid synthesis
Organism: an organism or community that the file does not name
4 reactions and 8 genes.
The model file names no subsystems; reactions are grouped by the subsystem or pathway that their identifiers have in BiGG, VMH, KEGG or MetaCyc, so a group may be only a fragment of its pathway.

- Dodecanoyl-ACP (n-C12:0ACP) + 2 H+ + Malonyl-[acyl-carrier protein] + NADPH → Acyl carrier protein + CO2 + H2O + NADP+ + Cis-tetradec-7-enoyl-[acyl-carrier protein] (n-C14:1) in the cytosol. Fatty acid biosynthesis (n-C14:1), encoded by (k141_108_40 and k141_108_42 and k141_164_33) or (k141_108_40 and k141_108_42 and k141_108_43 and k141_164_33).
- Acetyl-CoA + 23 H+ + 8 Malonyl CoA + 16 NADPH → 8 CO2 + 9 CoA + 7 H2O + 16 NADP+ + Octadecanoate (n-C18:0) in the cytosol. B-ketoacyl synthetase (octadecanoate) (EC 2.3.1.41), encoded by (k141_108_42 and k141_108_43 and k141_108_44 and k141_108_46 and k141_73_7) or (k141_108_40 and k141_108_42 and k141_108_43 and k141_108_44 and k141_108_46 and k141_8_49).
- Acetyl-CoA + 22 H+ + 8 Malonyl CoA + 15 NADPH → 8 CO2 + 9 CoA + 7 H2O + 15 NADP+ + Octadecenoate (n-C18:1) in the cytosol. B-ketoacyl synthetase (n-C18:1), encoded by (k141_108_42 and k141_108_43 and k141_108_44 and k141_108_46 and k141_73_7) or (k141_108_40 and k141_108_42 and k141_108_43 and k141_108_44 and k141_108_46 and k141_8_49).
- Acetyl-CoA + 19 H+ + 7 Malonyl CoA + 13 NADPH → 7 CO2 + 8 CoA + 6 H2O + Hexadecenoate (n-C16:1) + 13 NADP+ in the cytosol. B-ketoacyl synthetase (n-C16:1), encoded by (k141_108_42 and k141_108_43 and k141_108_44 and k141_108_46 and k141_73_7) or (k141_108_40 and k141_108_42 and k141_108_43 and k141_108_44 and k141_108_46 and k141_8_49).

Genes: k141_108_40, k141_108_42, k141_164_33, k141_108_43, k141_108_44, k141_108_46, k141_73_7, k141_8_49